bin_015 (David-Lee86/min-com-choc): dipyrromethane cofactor biosynthesis
Organism: an organism or community that the file does not name
4 reactions.

- an apo-[hydroxymethylbilane synthase]-L-cysteine + preuroporphyrinogen => a [hydroxymethylbilane synthase] ES2 intermediate + H2O in the cytosol. RXN-21522, no gene assigned.
- a [hydroxymethylbilane synthase] ES2 intermediate + porphobilinogen => a [hydroxymethylbilane synthase] ES3 intermediate + ammonium in the cytosol. RXN-21523, no gene assigned.
- a [hydroxymethylbilane synthase] ES3 intermediate + porphobilinogen => a [hydroxymethylbilane synthase] ES4 intermediate + ammonium in the cytosol. RXN-21524, no gene assigned.
- a [hydroxymethylbilane synthase] ES4 intermediate + H2O => preuroporphyrinogen + a holo-[hydroxymethylbilane synthase] in the cytosol. RXN-21525, no gene assigned.